One subsystem of AGORA2 Yersinia enterocolitica subsp palearctica 647 5307, a genome-scale metabolic model of Yersinia enterocolitica subsp palearctica 647 5307, version 2.01: 3 reactions and 2 genes.

reaction | equation | compartment | EC | gene rule | PMID
Glycodeoxycholate hydrolysis by bile salt hydrolase (EC 3.5.1.24), periplasmatic | Glycodeoxycholic Acid + H2O -> deoxycholic acid + Glycine + H+ | periplasm | - | - | -
rxn03289 | 3alpha,7alpha,12alpha,24-Tetrahydroxy-5beta-cholestanoyl-CoA + NAD+ <-> 3alpha,7alpha,12alpha-trihydroxy-24-oxo-5beta-cholestan-26-oyl-CoA(4-) + H+ + NADH | cytosol | - | YEPA_RS00100 or YEPA_RS03120 | -
Taurodeoxycholate hydrolysis by bile salt hydrolase (EC 3.5.1.24), periplasmatic | H2O + Taurodeoxycholic acid -> deoxycholic acid + Taurine | periplasm | - | - | -

Subsystem: Bile acid metabolism